KBase model GCF_000184745.1: Streptomycin biosynthesis
Organism: Variovorax paradoxus EPS
5 reactions and 7 genes.
The model file names no subsystems; reactions are grouped by the subsystem or pathway that their identifiers have in BiGG, VMH, KEGG or MetaCyc, so a group may be only a fragment of its pathway.

- Glucose-1-phosphate + TTP <-> PPi + dTDPglucose in the cytosol. dTTP:alpha-D-glucose-1-phosphate thymidylyltransferase (EC 2.7.7.24), encoded by VARPA_RS03855 and VARPA_RS29810.
- dTDPglucose -> H2O + dTDP-4-oxo-6-deoxy-D-glucose in the cytosol. dTDPglucose 4,6-hydro-lyase (EC 4.2.1.46), encoded by VARPA_RS19125 and VARPA_RS03845.
- dTDP-4-oxo-6-deoxy-D-glucose <-> dTDP-4-oxo-L-rhamnose in the cytosol. dTDP-4-dehydro-6-deoxy-D-glucose 3,5-epimerase (EC 5.1.3.13), encoded by VARPA_RS03880.
- NADP + dTDP-rhamnose <-> NADPH + H+ + dTDP-4-oxo-L-rhamnose in the cytosol. dTDP-6-deoxy-L-mannose:NADP+ 4-oxidoreductase (EC 1.1.1.133), encoded by VARPA_RS03850.
- H2O + Inositol 3-phosphate -> Phosphate + L-Inositol in the cytosol. 1D-myo-Inositol 3-phosphate phosphohydrolase (EC 3.1.3.25), encoded by VARPA_RS20470.

Genes: VARPA_RS03880, VARPA_RS19125, VARPA_RS03845, VARPA_RS03855, VARPA_RS29810, VARPA_RS20470, VARPA_RS03850